KBase model GCF_001267925.1: Fructose and mannose metabolism
Organism: Herbaspirillum hiltneri N3
6 reactions and 6 genes.
The model file names no subsystems; reactions are grouped by the subsystem or pathway that their identifiers have in BiGG, VMH, KEGG or MetaCyc, so a group may be only a fragment of its pathway.

reaction | equation | compartment | EC | gene rule | PMID
D-Fructose 1-phosphate D-glyceraldehyde-3-phosphate-lyase | D-fructose-1-phosphate <-> Glycerone-phosphate + D-Glyceraldehyde | cytosol | 4.1.2.13 | F506_RS06645 | -
GDP-L-fucose:NADP+ 4-oxidoreductase (3,5-epimerizing) | NADP + GDP-L-fucose <-> NADPH + H+ + GDP-4-dehydro-D-rhamnose | cytosol | 1.1.1.271 | F506_RS01305 | -
D-Glucitol:NAD+ 2-oxidoreductase | NAD + Sorbitol <-> NADH + H+ + D-Fructose | cytosol | 1.1.1.124, 1.1.1.138, 1.1.1.14 | F506_RS17970 | -
D-Mannose 6-phosphate 1,6-phosphomutase | D-mannose-6-phosphate <-> D-Mannose1-phosphate | cytosol | 5.4.2.8 | F506_RS01325 | -
GDP:D-mannose-1-phosphate guanylyltransferase | GDP + D-Mannose1-phosphate <-> Phosphate + GDP-mannose | cytosol | 2.7.7.22 | F506_RS20970 | -
GDP-mannose 4,6-hydro-lyase (GDP-4-dehydro-6-deoxy-D-mannose-forming) | GDP-mannose -> H2O + GDP-4-dehydro-D-rhamnose | cytosol | 4.2.1.47 | F506_RS01300 | -